A KEGG organism pathway
Organism: Streptococcus agalactiae GD201008-001 (serotype Ia) (Prokaryotes > Bacteria > Bacilli > Streptococcus)
Genes are placed on KEGG's reference pathway by orthology. The organism may not use every step.

Reaction sequence 1
(1) alpha-D-Glucose => alpha-D-Glucose 6-phosphate. ATP + alpha-D-Glucose <=> ADP + alpha-D-Glucose 6-phosphate (R01786, EC 2.7.1.2). Catalysed by glucokinase: glk (A964_0501).
(2) alpha-D-Glucose 6-phosphate <=> D-Fructose 6-phosphate (R13199, EC 5.3.1.9). Catalysed by glucose-6-phosphate isomerase: A964_0408.
(3) D-Fructose 6-phosphate => D-Fructose 1,6-bisphosphate. ATP + D-Fructose 6-phosphate <=> ADP + D-Fructose 1,6-bisphosphate (R00756, EC 2.7.1.11). Catalysed by 6-phosphofructokinase 1: pfk (A964_0919).
(4) D-Fructose 1,6-bisphosphate <=> Glycerone phosphate + D-Glyceraldehyde 3-phosphate (R01068, EC 4.1.2.13). Catalysed by fructose-bisphosphate aldolase, class II: fbaA (A964_0130).
(5) Glycerone phosphate <=> D-Glyceraldehyde 3-phosphate. D-Glyceraldehyde 3-phosphate <=> Glycerone phosphate (R01015, EC 5.3.1.1). Catalysed by triosephosphate isomerase (TIM): tpiA (A964_0765).
(6) D-Glyceraldehyde 3-phosphate <=> 3-Phospho-D-glyceroyl phosphate. D-Glyceraldehyde 3-phosphate + Orthophosphate + NAD+ <=> 3-Phospho-D-glyceroyl phosphate + NADH + H+ (R01061, EC 1.2.1.12). Catalysed by glyceraldehyde 3-phosphate dehydrogenase (phosphorylating): gapA (A964_1688).
(7) 3-Phospho-D-glyceroyl phosphate <=> 3-Phospho-D-glycerate. ATP + 3-Phospho-D-glycerate <=> ADP + 3-Phospho-D-glyceroyl phosphate (R01512, EC 2.7.2.3). Catalysed by phosphoglycerate kinase: pgk (A964_1686).
(8) 3-Phospho-D-glycerate <=> 2-Phospho-D-glycerate. 2-Phospho-D-glycerate <=> 3-Phospho-D-glycerate (R01518, EC 5.4.2.11). Catalysed by 2,3-bisphosphoglycerate-dependent phosphoglycerate mutase: gpmA (A964_0766).
(9) 2-Phospho-D-glycerate <=> Phosphoenolpyruvate. 2-Phospho-D-glycerate <=> Phosphoenolpyruvate + H2O (R00658, EC 4.2.1.11). Catalysed by enolase 1/2/3: eno (A964_0597).
(10) Phosphoenolpyruvate => Pyruvate. ATP + Pyruvate <=> ADP + Phosphoenolpyruvate (R00200, EC 2.7.1.40). Catalysed by pyruvate kinase: A964_0920.

Reaction sequence 2
(1) D-Fructose 6-phosphate + D-Glyceraldehyde 3-phosphate <=> D-Erythrose 4-phosphate + D-Xylulose 5-phosphate (R01067, EC 2.2.1.1). Catalysed by transketolase: tktB (A964_0212), tktB (A964_0213), tktB (A964_0286), tktB (A964_1653).
(2) D-Erythrose 4-phosphate + D-Fructose 6-phosphate <=> Sedoheptulose 7-phosphate + D-Glyceraldehyde 3-phosphate. Sedoheptulose 7-phosphate + D-Glyceraldehyde 3-phosphate <=> D-Erythrose 4-phosphate + D-Fructose 6-phosphate (R08575, EC 2.2.1.2). Catalysed by transaldolase: talB (A964_1654), talB (A964_1729).
(3) Sedoheptulose 7-phosphate + D-Glyceraldehyde 3-phosphate <=> D-Ribose 5-phosphate + D-Xylulose 5-phosphate (R01641, EC 2.2.1.1). Catalysed by transketolase: tktB.
(4) D-Xylulose 5-phosphate <=> D-Ribulose 5-phosphate. D-Ribulose 5-phosphate <=> D-Xylulose 5-phosphate (R01529, EC 5.1.3.1). Catalysed by ribulose-phosphate 3-epimerase: rpe (A964_1696).
(5) D-Ribulose 5-phosphate <=> D-Ribose 5-phosphate. D-Ribose 5-phosphate <=> D-Ribulose 5-phosphate (R01056, EC 5.3.1.6). Catalysed by ribose 5-phosphate isomerase A: rpiA (A964_1156).

Reaction sequence 3
(1) 3-Phospho-D-glycerate => 3-Phosphonooxypyruvate. 3-Phospho-D-glycerate + NAD+ <=> 3-Phosphonooxypyruvate + NADH + H+ (R01513, EC 1.1.1.95). Catalysed by D-3-phosphoglycerate dehydrogenase / 2-oxoglutarate reductase: serA (A964_1475).
(2) 3-Phosphonooxypyruvate => O-Phospho-L-serine. O-Phospho-L-serine + 2-Oxoglutarate <=> 3-Phosphonooxypyruvate + L-Glutamate (R04173, EC 2.6.1.52). Catalysed by phosphoserine aminotransferase: serC (A964_1477).
(3) O-Phospho-L-serine => L-Serine. O-Phospho-L-serine + H2O <=> L-Serine + Orthophosphate (R00582, EC 3.1.3.3). Catalysed by phosphoserine phosphatase: serB (A964_0594).

Reaction sequence 4
(1) L-Serine => O-Acetyl-L-serine. L-Serine + Acetyl-CoA <=> O-Acetyl-L-serine + CoA (R00586, EC 2.3.1.30). Catalysed by serine O-acetyltransferase: cysE (A964_0218).
(2) O-Acetyl-L-serine + Hydrogen sulfide => L-Cysteine. O-Acetyl-L-serine + Hydrogen sulfide <=> L-Cysteine + Acetate (R00897, EC 2.5.1.47). Catalysed by cysteine synthase: cysK (A964_0341).

Reaction sequence 5
(1) Acetyl-CoA <=> Acetyl phosphate. Acetyl-CoA + Orthophosphate <=> CoA + Acetyl phosphate (R00230, EC 2.3.1.8). Catalysed by phosphate acetyltransferase: pta (A964_1063).
(2) Acetyl phosphate <=> Acetate. ATP + Acetate <=> ADP + Acetyl phosphate (R00315, EC 2.7.2.1). Catalysed by acetate kinase: ackA (A964_0184).

Reaction sequence 6 (genes listed for only part of it)
(1) D-Gluconic acid => 2-Dehydro-3-deoxy-D-gluconate. Reaction R01538. No gene is listed for this step.
(2) 2-Dehydro-3-deoxy-D-gluconate => 2-Dehydro-3-deoxy-6-phospho-D-gluconate. ATP + 2-Dehydro-3-deoxy-D-gluconate <=> ADP + 2-Dehydro-3-deoxy-6-phospho-D-gluconate (R01541, EC 2.7.1.45). Catalysed by 2-dehydro-3-deoxygluconokinase: kdgK (A964_0696).
(3) 2-Dehydro-3-deoxy-6-phospho-D-gluconate <=> D-Glyceraldehyde 3-phosphate + Pyruvate (R05605, EC 4.1.2.14). Catalysed by 2-dehydro-3-deoxyphosphogluconate aldolase / (4S)-4-hydroxy-2-oxoglutarate aldolase: eda (A964_0699).
(4) D-Glyceraldehyde 3-phosphate <=> 3-Phospho-D-glyceroyl phosphate. Reaction R01061 (gapA), as in step 6 of reaction sequence 1.
(5) 3-Phospho-D-glyceroyl phosphate <=> 3-Phospho-D-glycerate. Reaction R01512 (pgk), as in step 7 of reaction sequence 1.

Reaction sequence 7 (genes listed for only part of it)
(1) Phosphoenolpyruvate => Oxaloacetate. Orthophosphate + Oxaloacetate <=> H2O + Phosphoenolpyruvate + CO2 (R00345, EC 4.1.1.31). Catalysed by phosphoenolpyruvate carboxylase: ppc (A964_0762).
(2) Oxaloacetate <=> (S)-Malate. Reaction R00343. No gene is listed for this step.
(3) (S)-Malate <=> Pyruvate + CO2. Reaction R00216. No gene is listed for this step.
(4) Pyruvate => Phosphoenolpyruvate. ATP + Pyruvate + Orthophosphate <=> AMP + Phosphoenolpyruvate + Diphosphate (R00206, EC 2.7.9.1). Catalysed by pyruvate, orthophosphate dikinase: ppdK (A964_1574).

Further reactions
Acetyl-CoA => Malonyl-CoA. ATP + Acetyl-CoA + HCO3- <=> ADP + Orthophosphate + Malonyl-CoA (R00742, EC 6.4.1.2). Catalysed by acetyl-CoA carboxylase, biotin carboxylase subunit: accC (A964_0358); acetyl-CoA carboxylase carboxyl transferase subunit alpha: accA (A964_0360); acetyl-CoA carboxylase carboxyl transferase subunit beta: accD (A964_0359); acetyl-CoA carboxylase biotin carboxyl carrier protein: bccP (A964_0356).
(S)-3-Hydroxybutanoyl-CoA <=> Acetoacetyl-CoA. (S)-3-Hydroxybutanoyl-CoA + NAD+ <=> Acetoacetyl-CoA + NADH + H+ (R01975, EC 1.1.1.35). Catalysed by 3-hydroxyacyl-CoA dehydrogenase: paaH (A964_1577).
Acetoacetyl-CoA <=> Acetyl-CoA. 2 Acetyl-CoA <=> CoA + Acetoacetyl-CoA (R00238, EC 2.3.1.9). Catalysed by acetyl-CoA C-acetyltransferase: atoB (A964_0496).
D-Erythrose 4-phosphate + Glycerone phosphate => Sedoheptulose 1,7-bisphosphate. Sedoheptulose 1,7-bisphosphate <=> Glycerone phosphate + D-Erythrose 4-phosphate (R01829, EC 4.1.2.13). Catalysed by fructose-bisphosphate aldolase, class II: fbaA.
Glycine => L-Serine. 5,10-Methylenetetrahydrofolate + Glycine + H2O <=> Tetrahydrofolate + L-Serine (R00945, EC 2.1.2.1). Catalysed by glycine hydroxymethyltransferase: glyA (A964_1046).
Glycine => Ammonia. Glycine + Tetrahydrofolate + NAD+ <=> 5,10-Methylenetetrahydrofolate + Ammonia + CO2 + NADH + H+ (R01221, EC 1.4.1.27). Catalysed by dihydrolipoyl dehydrogenase: pdhD (A964_0884).
(S)-Malate <=> Pyruvate. (S)-Malate + NAD+ <=> Pyruvate + CO2 + NADH + H+ (R00214, EC 1.1.1.38). Catalysed by malate dehydrogenase (oxaloacetate-decarboxylating): sfcA (A964_1778).
Formate + Tetrahydrofolate => 10-Formyltetrahydrofolate. Tetrahydrofolate + Formate + ATP <=> ADP + Orthophosphate + 10-Formyltetrahydrofolate (R00943, EC 6.3.4.3). Catalysed by formate--tetrahydrofolate ligase: fhs (A964_1030).
10-Formyltetrahydrofolate => 5,10-Methenyltetrahydrofolate. 5,10-Methenyltetrahydrofolate + H2O <=> 10-Formyltetrahydrofolate + H+ (R01655, EC 3.5.4.9). Catalysed by methylenetetrahydrofolate dehydrogenase (NADP+) / methenyltetrahydrofolate cyclohydrolase: folD (A964_0525).
5,10-Methenyltetrahydrofolate => 5,10-Methylenetetrahydrofolate. 5,10-Methylenetetrahydrofolate + NADP+ <=> 5,10-Methenyltetrahydrofolate + NADPH (R01220, EC 1.5.1.5). Catalysed by methylenetetrahydrofolate dehydrogenase (NADP+) / methenyltetrahydrofolate cyclohydrolase: folD.
Dihydrolipoylprotein => Lipoylprotein. Dihydrolipoylprotein + NAD+ <=> Lipoylprotein + NADH + H+ (R03815, EC 1.8.1.4). Catalysed by dihydrolipoyl dehydrogenase: pdhD.
D-Ribose 5-phosphate <=> 5-Phospho-alpha-D-ribose 1-diphosphate. ATP + D-Ribose 5-phosphate <=> AMP + 5-Phospho-alpha-D-ribose 1-diphosphate (R01049, EC 2.7.6.1). Catalysed by ribose-phosphate pyrophosphokinase: prsA (A964_0017), prsA (A964_1068).
Pyruvate => Acetyl-CoA. Pyruvate + CoA + NAD+ <=> Acetyl-CoA + CO2 + NADH + H+ (R00209, EC 1.2.1.104). Catalysed by pyruvate dehydrogenase E1 component subunit alpha: pdhA (A964_0881); pyruvate dehydrogenase E1 component subunit beta: pdhB (A964_0882); dihydrolipoyl dehydrogenase: pdhD; pyruvate dehydrogenase E2 component (dihydrolipoyllysine-residue acetyltransferase): aceF (A964_0883).
(S)-3-Hydroxybutanoyl-CoA <=> Acetoacetyl-CoA. (S)-3-Hydroxybutanoyl-CoA + NADP+ <=> Acetoacetyl-CoA + NADPH + H+ (R01976, EC 1.1.1.157). Catalysed by 3-hydroxybutyryl-CoA dehydrogenase: paaH.
D-Glyceraldehyde 3-phosphate => 3-Phospho-D-glycerate. D-Glyceraldehyde 3-phosphate + NADP+ + H2O <=> 3-Phospho-D-glycerate + NADPH + H+ (R01058, EC 1.2.1.9). Catalysed by glyceraldehyde-3-phosphate dehydrogenase (NADP+): gapN (A964_0826).
2-Oxoglutarate => Succinyl-CoA. 2-Oxoglutarate + CoA + NAD+ <=> Succinyl-CoA + CO2 + NADH + H+ (R08549, EC 1.2.1.105). Catalysed by dihydrolipoyl dehydrogenase: pdhD.
alpha-D-Glucose 6-phosphate <=> beta-D-Fructose 6-phosphate (R02740, EC 5.3.1.9). Catalysed by glucose-6-phosphate isomerase: A964_0408.
L-Serine => Ammonia + Pyruvate. L-Serine <=> Pyruvate + Ammonia (R00220, EC 4.3.1.17). Catalysed by L-serine dehydratase: sdaA (A964_1992), sdaA (A964_1993).
Ammonia => Carbamoyl phosphate. ATP + Ammonia + HCO3- <=> ADP + Carbamoyl phosphate + H2O (R00150, EC 2.7.2.2). Catalysed by carbamate kinase: arcC (A964_1972), arcC (A964_2014).

The pathway described above: Carbon metabolism - Streptococcus agalactiae GD201008-001 (serotype Ia)
KEGG pathway sgc01200
Class: Pathway map

Modules complete in this genome
Serine biosynthesis, glycerate-3P => serine (M00020)
Cysteine biosynthesis, serine => cysteine (M00021)
Glycolysis, core module involving three-carbon compounds (M00002)
PRPP biosynthesis, ribose-5P => PRPP (M00005)
Glycolysis (Embden-Meyerhof pathway), glucose => pyruvate (M00001)
Pentose phosphate pathway, non-oxidative phase, fructose-6P => ribose-5P (M00007)
Phosphate acetyltransferase-acetate kinase pathway, acetyl-CoA => acetate (M00579)
Pyruvate oxidation, pyruvate => acetyl-CoA (M00307)
